AGORA2 Enterococcus faecalis B2593: Reactions with no subsystem
Organism: Enterococcus faecalis B2593
11 reactions and 10 genes.

- ADP [cytosol] + 4 H+ [extracellular space] + phosphate [cytosol] -> ATP [cytosol] + H2O [cytosol] + 3 H+ [cytosol]. ATP synthase (four protons for one ATP) (EC 3.6.3.14), encoded by unknown gene and SA5_RS18160 and unknown gene and SA5_RS18155 and unknown gene and SA5_RS18165 and unknown gene and SA5_RS18145 and SA5_RS18150.
- 2 H+ [cytosol] + 0.5 O2 [cytosol] + Ubiquinol-8 [cytosol] -> H2O [cytosol] + 2 H+ [extracellular space] + Ubiquinone-8 [cytosol]. cytochrome oxidase bd (ubiquinol-8: 2 protons) (EC 1.10.3.14), encoded by 1157360.3.2318.peg or 1157360.3.2319_17.peg.
- Reduced ferredoxin + NADP+ -> Oxidized ferredoxin + H+ + NADPH in the cytosol. frdo (EC 1.18.1.2), no gene assigned.
- Hydrogen [cytosol] + 2 H+ [cytosol] + Ubiquinone-8 [cytosol] -> 2 H+ [extracellular space] + Ubiquinol-8 [cytosol]. hydrogenase (ubiquinone-8: 2 protons) (EC 1.12.99.6), encoded by unknown gene and SA5_RS15950 and unknown genes.
- H+ + NADH + Ubiquinone-8 -> NAD+ + Ubiquinol-8 in the cytosol. NADH dehydrogenase (ubiquinone-8 ) (EC 1.6.5.3), encoded by SA5_RS07965 or SA5_RS15920.
- 2 H+ [cytosol] + Menaquinol 8 [cytosol] + 0.5 O2 [cytosol] -> H2O [cytosol] + 2 H+ [extracellular space] + Menaquinone 8 [cytosol]. cytochrome oxidase bd (menaquinol-8: 2 protons) (EC 1.10.3.12), encoded by 1157360.3.2318.peg or 1157360.3.2319_17.peg.
- H+ + Menaquinone 8 + NADH -> Menaquinol 8 + NAD+ in the cytosol. NADH dehydrogenase (menaquinone-8 & 0 protons) (EC 1.6.5.3), encoded by SA5_RS07965 or SA5_RS15920.
- H+ + Menaquinol 8 + Trimethylamine N-oxide -> H2O + Menaquinone 8 + trimethylamine in the cytosol. Trimethylamine N-oxide reductase (menaquinol 8) (EC 1.6.6.9), no gene assigned.
- 0.0079397 10-Formyltetrahydrofolate + 0.0079397 2-Demethylmenaquinone 8 + 0.0079397 5-Methyltetrahydrofolate + 0.0079397 acyl carrier protein + 0.0018061 Peptidoglycan polymer (n subunits) + 0.0079397 Adenosylcobalamin + 0.0018061 Anteisoheptadecanoyllipoteichoic acid (n=24), linked, unsubstituted + 0.0018061 Anteisoheptadecanoyllipoteichoic acid (n=24), linked, N-acetyl-D-glucosamine + 0.0018061 Anteisoheptadecanoyllipoteichoic acid (n=24), linked, D-alanine substituted + 0.0018061 Anteisoheptadecanoyllipoteichoic acid (n=24), linked, glucose substituted + 0.26756 L-alanine + 0.0079397 S-Adenosyl-L-methionine + 0.1934 L-arginine + 0.14833 L-asparagine + 0.14833 L-aspartate + 41.2914 ATP + 0.0079397 calcium(2+) + 0.0079397 Chloride + 0.0085871 cardiolipin (tetraoctadecanoyl, n-C18:0) + 0.0085871 cardiolipin (14-methyl-hexadecanoyl, anteiso-C17) + 0.0085871 cardiolipin (15-methyl-hexadecanoyl, iso-C17) + 0.0079397 CoA + 0.0079397 Co2+ + 0.026124 CTP + 0.0079397 Cu2+ + 0.056954 L-cysteine + 0.016664 dATP + 0.010213 dCTP + 0.010213 dGTP + DNA replication + 0.016664 dTTP + 0.0079397 FAD + 0.0079397 Fe2+ + 0.0079397 Fe3+ + 0.261 L-glutamine + 0.261 L-glutamate + 0.40933 Glycine + 0.0018061 glycerol teichoic acid (n=45), linked, unsubstituted + 0.0018061 glycerol teichoic acid (n=45), linked, D-ala substituted + 0.0018061 glycerol teichoic acid (n=45), linked, glucose substituted + 0.0079397 Reduced glutathione + 0.042403 GTP + 41.257 H+ + 0.081948 L-histidine + 0.0018061 Isoheptadecanoyllipoteichoic acid (n=24), linked, unsubstituted + 0.0018061 Isoheptadecanoyllipoteichoic acid (n=24), linked, N-acetyl-D-glucosamine + 0.0018061 Isoheptadecanoyllipoteichoic acid (n=24), linked, D-alanine substituted + 0.0018061 Isoheptadecanoyllipoteichoic acid (n=24), linked, glucose substituted + 0.27043 L-isoleucine + 0.0079397 potassium + 0.34746 L-leucine + 0.3237 L-lysine + 0.1135 L-methionine + 0.0079397 magnesium + 0.0079397 Mn2+ + 0.0079397 Menaquinone 8 + 0.0079397 NAD+ + 0.0079397 NADP+ + 0.0085871 phosphatidylethanolamine (dioctadecanoyl, n-C18:0) + 0.0085871 Phosphatidylethanolamine (14-methyl-hexadecanoyl, anteiso-C17) + 0.0085871 Phosphatidylethanolamine (15-methyl-hexadecanoyl, iso-C17) + 0.0085871 Phosphatidylglycerol (dioctadecanoyl, n-C18:0) + 0.0085871 Phosphatidylglycerol (14-methyl-hexadecanoyl, anteiso-C17) + 0.0085871 Phosphatidylglycerol (15-methyl-hexadecanoyl, iso-C17) + 0.17619 L-phenylalanine + 0.0079397 Protoheme + 0.16103 L-proline + Protein biosynthesis + 0.0079397 Putrescine + 0.0079397 Pyridoxal 5-phosphate + 0.0079397 Ubiquinone-8 + 0.0079397 Riboflavin + RNA transcription + 0.21675 L-serine + 0.0079397 Siroheme + 0.0079397 sulfate + 0.0079397 Spermidine + 0.0018061 Stearoyllipoteichoic acid (n=24), linked, unsubstituted + 0.0018061 Stearoyllipoteichoic acid (n=24), linked, N-acetyl-D-glucosamine + 0.0018061 Stearoyllipoteichoic acid (n=24), linked, D-alanine substituted + 0.0018061 Stearoyllipoteichoic acid (n=24), linked, glucose substituted + 0.0018061 minor teichoic acid (acetylgalactosamine glucose phosphate, n=30) + 0.0079397 5,6,7,8-Tetrahydrofolate + 0.0079397 Thiamine diphosphate + 0.18684 L-threonine + 0.054496 L-tryptophan + 0.11104 L-tyrosine + 0.0018061 Undecaprenyl diphosphate + 0.028225 UTP + 0.30772 L-valine + 0.0079397 Zinc -> 0.0072242 Peptidoglycan polymer (n-1 subunits) + 41.257 ADP + 0.0079397 apoprotein + Produced biomass + 0.0079397 Cobinamide + 0.0079397 5,6-Dimethylbenzimidazole + 45.354 H2O + 41.2491 phosphate + 0.1849 Diphosphate in the cytosol. bio1, no gene assigned.
- 2-Demethylmenaquinone 8 + H+ + NADH -> 2-Demethylmenaquinol 8 + NAD+ in the cytosol. NADH dehydrogenase (demethylmenaquinone-8 & 0 protons) (EC 1.6.5.3), encoded by SA5_RS15920 or SA5_RS07965.
- 2-Demethylmenaquinol 8 + H+ + Trimethylamine N-oxide -> 2-Demethylmenaquinone 8 + H2O + trimethylamine in the cytosol. Trimethylamine N-oxide reductase (demethylmenaquinol 8) (EC 1.6.6.9), no gene assigned.

Genes: SA5_RS18160, SA5_RS18155, SA5_RS18165, SA5_RS18145, SA5_RS18150, 1157360.3.2318.peg, 1157360.3.2319_17.peg, SA5_RS15950, SA5_RS07965, SA5_RS15920